Selenocompound metabolism in Salinibacter ruber (strain DSM 13855 / M31)
Subsystem of Path2Models BMID000000141040, a genome-scale metabolic model of Salinibacter ruber (strain DSM 13855 / M31). It holds 9 reactions and 8 genes.
The model assigns no subsystems; reactions are grouped by the KEGG pathway of their KEGG reaction, so a group may be only a fragment of its pathway. Arrows are two-way because the pipeline did not curate directions.

- 2 H(+) + 3 H2O + 3 NADP(+) + hydrogen selenide <=> 5 H(+) + selenous acid + 3 NADPH in the intracellular. Hydrogen selenide:NADP+ oxidoreductase (EC 1.8.1.2, 1.8.1.9), encoded by SRU_2658. KEGG R03596.
- H(+) + L-alanine zwitterion + an oxidized electron acceptor + hydrogen selenide <=> AH2 + L-selenocysteine zwitterion in the intracellular. L-selenocysteine selenide-lyase (L-alanine-forming) (EC 4.4.1.16), encoded by SRU_1384 or MetaCyc_GCIK_3142_MONOMER. KEGG R03599.
- H(+) + O-phosphonato-L-homoserine(2-) + L-selenocysteine zwitterion <=> H(+) + L-selenocystathionine + phosphate in the intracellular. O-phosphorylhomoserine:selenocysteine Se-(3-amino-3-carboxypropyl)transferase (EC 2.5.1.-, 2.5.1.48), encoded by SRU_1161. KEGG R04944.
- H(+) + L-selenocystathionine + succinate(2-) <=> L-selenocysteine zwitterion + O-succinyl-L-homoserinate(1-) in the intracellular. O4-succinyl-L-homoserine:L-selenocysteine Se-(3-amino-3-carboxypropyl)transferase (EC 2.5.1.48), encoded by SRU_1161. KEGG R04946.
- 2 H(+) + selenic acid + ATP <=> 2 H(+) + diphosphate(3-) + adenosine 5'-phosphoselenate in the intracellular. ATP:selenate adenylyltransferase (EC 2.7.7.4), encoded by SRU_0580 or SRU_0581. KEGG R04929.
- diphosphate(3-) + AMP + Sem-tRNA(Met) <=> L-selenomethionine + ATP + tRNA(Met) in the intracellular. Selenomethionine:tRNAMet ligase (AMP-forming) (EC 6.1.1.10), encoded by SRU_1557. KEGG R04773.
- 5 H(+) + L-selenomethionine + tetrahydropteroyltri-L-glutamate(4-) <=> 5 H(+) + selenohomocysteine + 5-methyltetrahydropteroyltri-L-glutamate(4-) in the intracellular. 5-methyltetrahydropteroyltri-L-glutamate:L-selenohomocysteine Se-methyltransferase (EC 2.1.1.13, 2.1.1.14), encoded by SRU_1269. KEGG R09365.
- H2O + Se-methyl-L-selenocysteine zwitterion <=> NH4(+) + pyruvate + methylselenol in the intracellular. Se-methyl-L-selenocysteine methaneselenol-lyase (deaminating; pyruvate-forming) (EC 4.4.1.16), encoded by SRU_1384. KEGG R09366.
- 2 H2O + 2 NADP(+) + methylselenol <=> 2 H(+) + Methylselenic acid + 2 NADPH in the intracellular. methaneselenol:NADP+ oxidoreductase (EC 1.8.1.9), encoded by SRU_2658. KEGG R09372.

Genes: SRU_2658, SRU_1557, SRU_1161, SRU_1384, MetaCyc_GCIK_3142_MONOMER, SRU_0580, SRU_0581, SRU_1269